Xenobiotics metabolism in Edwardsiella tarda C07 087
Subsystem of AGORA2 Edwardsiella tarda C07 087, a genome-scale metabolic model of Edwardsiella tarda C07 087, version 2.01. It holds 38 reactions and 32 genes.

1. alcophosphamide:NAD+ oxidoreductase
   Aldophosphamide + H+ + NADH <-> Alcophosphamide + NAD+  (cytosol)
   Genes: WP_015462382.1 or yiaY or ETAC_RS03795 or L1P05_RS15875 or ETAC_RS07115

2. benzene-1,4-dicarboxylate, NADH:oxygen oxidoreductase
   1,4-Benzenedicarboxylic acid + H+ + NADH + O2 -> (3S,4R)-3,4-Dihydroxycyclohexa-1,5-diene-1,4-dicarboxylate + NAD+  (cytosol)
   Genes: WP_015462217.1

3. 2-carboxybenzaldehyde dehydrogenase
   H2O + NAD+ + o-Formylbenzoic acid <-> 2 H+ + NADH + Phthalate  (cytosol)
   Genes: WP_015461940.1 or WP_015462476.1 or ETAC_RS16025

4. 2-Hydroxy-6-oxo-6-(2-carboxyphenyl)-hexa-2,4-dienoate hydrolase
   2-Hydroxy-6-oxo-6-(2-carboxyphenyl)-hexa-2,4-dienoate + H2O <-> H+ + 2-Oxopent-4-enoate + Phthalate  (cytosol)
   Genes: ETAC_RS09150

5. 2-Hydroxy-6-oxo-(2-aminophenyl)-hexa-2,4-dienoate benzoylhydrolase
   2-Hydroxy-6-oxo-(2-aminophenyl)-hexa-2,4-dienoate + H2O <-> anthranilate + H+ + 2-Oxopent-4-enoate  (cytosol)
   Genes: ETAC_RS09150

6. 2-Hydroxy-6-oxo-octa-2,4-dienoate acylhydrolase
   2-Hydroxy-6-oxo-octa-2,4-dienoate + H2O <-> H+ + 2-Oxopent-4-enoate + Propionate  (cytosol)
   Genes: ETAC_RS09150

7. cyclic-imide amidohydrolase (decyclicizing)
   H2O + 2,5-Pyrroledione <-> H+ + Maleamate  (cytosol)
   Genes: WP_015462396.1

8. cis-3-Chloro-2-propene-1-ol:NAD+ oxidoreductase
   cis-3-Chloro-2-propene-1-ol + NAD+ <-> cis-3-Chloroallyl aldehyde + H+ + NADH  (cytosol)
   Genes: WP_015462382.1 or ETAC_RS03795 or yiaY or L1P05_RS15875 or ETAC_RS07115

9. Dichloromethane chloride-lyase (chloride-hydrolysing)
   Dichloromethane + H2O <-> 2 Hydrochloric Acid + formaldehyde  (cytosol)
   Genes: ETAC_RS02305 or WP_041692705.1 or ETAC_RS00455 or L1P05_RS00590

10. formaldehyde:NAD+ oxidoreductase (mycothiol-formylating)
   formaldehyde + Mycothiol + NAD+ <-> H+ + NADH + S-Formylmycothiol  (cytosol)
   Genes: WP_015462476.1 or ETAC_RS16025 or WP_015461940.1

11. 5,6-dihydro-5-fluorouracil amidohydrolase
   5,6-Dihydro-5-fluorouracil + H2O <-> alpha-Fluoro-beta-ureidopropionic acid + H+  (cytosol)
   Genes: ETAC_RS15225

12. 5-deoxy-5-fluorocytidine aminohydrolase
   5-Deoxy-5-fluorocytidine + H2O + H+ <-> 5-Deoxy-5-fluorouridine + Ammonium  (cytosol)
   Genes: ETAC_RS13010

13. fluoroacetaldehyde:L-threonine aldehydetransferase
   Fluoroacetaldehyde + L-threonine <-> 4-Fluoro-L-threonine + Acetaldehyde  (cytosol)
   Genes: WP_015460993.1

14. ATP:5-fluorouridine 5-phosphotransferase
   5-Fluorouridine + ATP <-> 5-Fluorouridine monophosphate + ADP  (cytosol)
   Genes: ETAC_RS01275 or WP_015460765.1

15. 5-fluorouridine monophosphate:diphosphate phospho-alpha-D-ribosyl-transferase
   5-Fluorouracil + H+ + 5-Phospho-alpha-D-ribose 1-diphosphate <-> 5-Fluorouridine monophosphate + Diphosphate  (cytosol)
   Genes: purF or ETAC_RS11350

16. ATP:guanidinoethyyl-methyl-phosphate phosphotransferase
   ATP + Guanidinoethyl methyl phosphate <-> ADP + H+ + N-Phosphoguanidinoethyl methyl phosphate  (cytosol)
   Genes: ETAC_RS05195

17. 3-hydroxybenzaldehyde:NADP+ oxidoreductase
   3-Hydroxybenzaldehyde + H2O + NADP+ <-> 3-Hydroxybenzoate + 2 H+ + NADPH  (cytosol)
   Genes: epd

18. (1-Hydroxycyclohexan-1-yl)acetyl-CoA cyclohexanone-lyase
   (1-Hydroxycyclohexan-1-yl)acetyl-CoA <-> Acetyl-CoA + Cyclohexanone + H+  (cytosol)
   Genes: ETAC_RS09005 or WP_015461616.1

19. Acetyl-CoA:chloramphenicol O3-acetyltransferase
   Acetyl-CoA + Chloramphenicol <-> Chloramphenicol 3-acetate + CoA  (cytosol)
   Genes: ETAC_RS05285

20. Trichloroethanol:NAD+ Oxidoreductase, EC 1.1.1.1
   Chloral Hydrate + H+ + NADH -> Trichloroethanol + H2O + NAD+  (cytosol)
   Genes: WP_015462382.1 or yiaY or ETAC_RS03795 or L1P05_RS15875 or ETAC_RS07115

21. 4-Hydroxymethylsalicylaldehyde: NAD+ Oxidoreductase
   2-Hydroxy-4-hydroxymethyl-benzaldehyde + H2O + NAD+ <-> 4-Hydroxymethylsalicylate + 2 H+ + NADH  (cytosol)
   Genes: WP_015461940.1 or ETAC_RS16025 or WP_015462476.1

22. 1-Hydroxy-2-naphthaldehyde: NAD+ Oxidoreductase
   1-Hydroxy-2-naphthaldehyde + H2O + NAD+ <-> 1-Hydroxy-2-naphthoate + 2 H+ + NADH  (cytosol)
   Genes: ETAC_RS16025 or WP_015462476.1 or WP_015461940.1

23. 4-hydroxy-5-phenyltetrahydro-1,3-oxazin-2-one:NAD+ oxidoreductase
   4-Hydroxy-5-phenyltetrahydro-1,3-oxazin-2-one + NAD+ <-> 5-Phenyl-1,3-oxazinane-2,4-dione + H+ + NADH  (cytosol)
   Genes: ETAC_RS07115 or L1P05_RS15875 or yiaY or ETAC_RS03795 or WP_015462382.1

24. 4-Isopropenyl-2-oxy-cyclohexanecarboxyl-CoA Hydrolase
   4-Isopropenyl-2-ketocyclohexane-1-carboxyl-CoA + H2O <-> 3-Isopropenylpimelyl-CoA + H+  (cytosol)
   Genes: ETAC_RS09150

25. p-Methylbenzaldehyde:NADP+ oxidoreductase
   H2O + NADP+ + p-Formyltoluene <-> 2 H+ + NADPH + Toluate  (cytosol)
   Genes: epd

26. ATP:5-methyldeoxycytidine-5-phosphate phosphotransferase
   ATP + Deoxy-5-methylcytidylate <-> 5-Methyldeoxycytidine diphosphate + ADP  (cytosol)
   Genes: pyrH

27. 3-Methylsalicylaldehyde: NAD+ Oxidoreductase
   H2O + 2-Hydroxy-3-methylbenzaldehyde + NAD+ <-> 3-Methylsalicylate + 2 H+ + NADH  (cytosol)
   Genes: WP_015462476.1 or ETAC_RS16025 or WP_015461940.1

28. 1-Naphthaldehyde: NAD+ Oxidoreductase
   1-Naphthaldehyde + H2O + NAD+ <-> alpha-Naphthoic acid + 2 H+ + NADH  (cytosol)
   Genes: WP_015461940.1 or WP_015462476.1 or ETAC_RS16025

29. 2-Naphthaldehyde: NAD+ Oxidoreductase
   2-Naphthaldehyde + H2O + NAD+ <-> beta-Naphthoic acid + 2 H+ + NADH  (cytosol)
   Genes: WP_015462476.1 or ETAC_RS16025 or WP_015461940.1

30. 6-oxocyclohex-1-ene-1-carbonyl-CoA hydrolase (decyclizing)
   6-Ketoxycyclohex-1-ene-1-carboxyl-CoA + 2 H2O <-> 3-Hydroxypimelyl-CoA + H+  (cytosol)
   Genes: ETAC_RS09150

31. 6-Oxo-2-hydroxy-7-(4-chlorophenyl)-3,8,8-trichloroocta-2E,4E,7E-trienoate hydrolase
   6-Oxo-2-hydroxy-7-(4-chlorophenyl)-3,8,8-trichloroocta-2E,4E,7E- trienoate + H2O <-> 2-(4-Chlorophenyl)-3,3-dichloropropenoate + H+ + 2-Hydroxy-3-chloropenta-2,4-dienoate  (cytosol)
   Genes: ETAC_RS09150

32. Penicillin hydrolase
   H2O + Penicillin <-> H+ + Penicilloic acid  (cytosol)
   Genes: ETAC_RS15225

33. Penicillin G Hydrolase
   H2O + Penicillin G -> Benzylpenicilloic acid + H+  (cytosol)
   Genes: ETAC_RS15225

34. 2-phenyl-1,3-propanediol monocarbamate:NAD+ oxidoreductase
   2-Phenyl-1,3-propanediol monocarbamate + NAD+ <-> 3-Carbamoyl-2-phenylpropionaldehyde + H+ + NADH  (cytosol)
   Genes: WP_015462382.1 or ETAC_RS07115 or L1P05_RS15875 or ETAC_RS03795 or yiaY

35. Styrene-oxide isomerase
   Styrene oxide <-> phenylacetaldehyde  (cytosol)
   Genes: L1P05_RS09610

36. trans-3-Chloro-2-propene-1-ol:NAD+ oxidoreductase
   NAD+ + trans-3-Chloro-2-propene-1-ol <-> H+ + NADH + trans-3-Chloroallyl aldehyde  (cytosol)
   Genes: WP_015462382.1 or ETAC_RS07115 or L1P05_RS15875 or ETAC_RS03795 or yiaY

37. 6-thioinosine 5-monophosphate:NAD+ oxidoreductase
   6-Thioinosine 5-monophosphate + H2O + NAD+ <-> 6-Thioxanthine 5-monophosphate + H+ + NADH  (cytosol)
   Genes: guaB

38. ATP:viomycin O-phosphotransferase
   ATP + Viomycin <-> ADP + H+ + O-Phosphoviomycin  (cytosol)
   Genes: L1P05_RS01120 or ETAC_RS00975